AGORA2 Escherichia albertii TW07627: Histidine metabolism
Organism: Escherichia albertii TW07627
13 reactions and 10 genes.

1. ATP phosphoribosyltransferase (ATPPRT), EC 2.4.2.17
   ATP + 5-Phospho-alpha-D-ribose 1-diphosphate -> Diphosphate + 1-(5-Phosphoribosyl)-ATP  (cytosol)
   Genes: 502347.3.1830_1.peg

2. phosphoribosyl-ATP pyrophosphatase (PRATPP), EC 3.6.1.31
   H2O + 1-(5-Phosphoribosyl)-ATP -> H+ + Diphosphate + 1-(5-Phosphoribosyl)-AMP  (cytosol)
   Genes: 502347.3.1823_5_4.peg

3. phosphoribosyl-AMP cyclohydrolase (PRAMPC), EC 3.5.4.19
   H2O + 1-(5-Phosphoribosyl)-AMP -> 1-(5-Phosphoribosyl)-5-[(5-phosphoribosylamino)methylideneamino]imidazole-4-carboxamide  (cytosol)
   Genes: 502347.3.1823_5_4.peg

4. 1-(5-phosphoribosyl)-5-[(5-phosphoribosylamino)methylideneamino)imidazole-4-carboxamide isomerase (PRMICI), EC 5.3.1.16
   1-(5-Phosphoribosyl)-5-[(5-phosphoribosylamino)methylideneamino]imidazole-4-carboxamide <-> 5-[(5-phospho-1-deoxyribulos-1-ylamino)methylideneamino]-1-(5-phosphoribosyl)imidazole-4-carboxamide  (cytosol)
   Genes: 502347.3.1825_6.peg

5. Imidazole-glycerol-3-phosphate synthase (IG3PS), EC 2.4.2.-
   L-glutamine + 5-[(5-phospho-1-deoxyribulos-1-ylamino)methylideneamino]-1-(5-phosphoribosyl)imidazole-4-carboxamide -> 5-Amino-1-(5-Phospho-D-ribosyl)imidazole-4-carboxamide + D-erythro-1-(Imidazol-4-yl)glycerol 3-phosphate + L-glutamate + H+  (cytosol)
   Genes: 502347.3.1826_7.peg

6. imidazoleglycerol-phosphate dehydratase (IGPDH), EC 4.2.1.19
   D-erythro-1-(Imidazol-4-yl)glycerol 3-phosphate -> H2O + 3-(Imidazol-4-yl)-2-oxopropyl phosphate  (cytosol)
   Genes: 502347.3.1827_11_8.peg

7. Histidinol-phosphate aminotransferase (EC 2.6.1.9) (HSTPTr)
   2-Oxoglutarate + L-Histidinol phosphate <-> L-glutamate + 3-(Imidazol-4-yl)-2-oxopropyl phosphate  (cytosol)
   Genes: 502347.3.1828_9.peg

8. formimidoylglutamase (FGLU), EC 3.5.3.8
   N-Formimidoyl-L-glutamate + H2O + H+ -> Formamide + L-glutamate  (cytosol)
   Genes: g.1841.peg.4147

9. histidinol-phosphatase (HISTP), EC 3.1.3.15
   H2O + L-Histidinol phosphate -> L-Histidinol + phosphate  (cytosol)
   Genes: 502347.3.1827_11_8.peg

10. histidinol dehydrogenase (HISTD), EC 1.1.1.23
   H2O + L-Histidinol + 2 NAD+ -> 3 H+ + L-histidine + 2 NADH  (cytosol)
   Genes: 502347.3.1829_15.peg

11. Histidine Decarboxylase (HISDC), EC 4.1.1.22, 4.1.1.28
   H+ + L-histidine -> CO2 + Histamine  (cytosol)
   Genes: g.1841.peg.4623

12. L-histidinol:NAD+ oxidoreductase (HISTDOX)
   L-Histidinol + NAD+ <-> H+ + L-Histidinal + NADH  (cytosol)
   Genes: ((g.1841.peg.263)) or ((g.1841.peg.263))

13. L-histidinal:NAD+ oxidoreductase (HISTLOX)
   H2O + L-Histidinal + NAD+ -> 2 H+ + L-histidine + NADH  (cytosol)
   Genes: ((g.1841.peg.263)) or ((g.1841.peg.263))

Genes: 502347.3.1830_1.peg, g.1841.peg.4147, g.1841.peg.4623, 502347.3.1829_15.peg, g.1841.peg.263, 502347.3.1827_11_8.peg, 502347.3.1828_9.peg, 502347.3.1826_7.peg, 502347.3.1823_5_4.peg, 502347.3.1825_6.peg